One subsystem of KBase model GCF_000172635.2, a genome-scale metabolic model of Alteromonas macleodii ATCC 27126: 11 reactions and 17 genes.
The model file names no subsystems; reactions are grouped by the subsystem or pathway that their identifiers have in BiGG, VMH, KEGG or MetaCyc, so a group may be only a fragment of its pathway.

reaction | equation | compartment | EC | gene rule | PMID
(R)-Glycerate:NAD+ oxidoreductase | NAD + Glycerate <-> NADH + H+ + Tartronate semialdehyde | cytosol | 1.1.1.60 | MASE_RS09245 | -
hydroxypyruvate aldose-ketose-isomerase | Hydroxypyruvate <-> Tartronate semialdehyde | cytosol | 5.3.1.22 | MASE_RS01330 | -
(R)-Glycerate:NADP+ oxidoreductase | NADP + Glycerate <-> NADPH + H+ + Tartronate semialdehyde | cytosol | 1.1.1.60 | MASE_RS09245 | -
isocitrate glyoxylate-lyase (succinate-forming) | Isocitrate <-> Succinate + Glyoxalate | cytosol | 4.1.3.1 | MASE_RS13020 | -
aldehyde dehydrogenase (glyoxylate, NAD) | H2O + NAD + Glyoxalate <-> NADH + 2 H+ + Oxalate | cytosol | - | MASE_RS15505 and MASE_RS02125 | -
4-hydroxy-2-oxoglutarate glyoxylate-lyase (pyruvate-forming) | 4-Hydroxy-2-oxoglutarate <-> Pyruvate + Glyoxalate | cytosol | 4.1.3.16, 4.1.3.42 | MASE_RS11300 and MASE_RS04115 and MASE_RS11155 | -
hydrogen-peroxide:hydrogen-peroxide oxidoreductase | 2 H2O2 -> 2 H2O + O2 | cytosol | 1.11.1.21, 1.11.1.6 | MASE_RS11410 and MASE_RS16405 and MASE_RS15635 and MASE_RS09285 and MASE_RS01760 | -
10-Formyltetrahydrofolate amidohydrolase | H2O + 10-Formyltetrahydrofolate -> Formate + H+ + Tetrahydrofolate | cytosol | 3.5.1.10 | MASE_RS01505 | -
Formate:NAD+ oxidoreductase | NAD + Formate -> NADH + CO2 | cytosol | 1.17.1.9, 1.2.1.2 | MASE_RS07820 | -
L-Glutamate:ferredoxin oxidoreductase (transaminating) | 2 L-Glutamate + 2 Oxidizedferredoxin <-> 2-Oxoglutarate + L-Glutamine + 2 H+ + 2 Reducedferredoxin | cytosol | 1.4.7.1 | MASE_RS09795 | -
2-Phosphoglycolate phosphohydrolase | H2O + 2-Phosphoglycolate -> Phosphate + Glycolate | cytosol | 3.1.3.18 | MASE_RS10320 | -

Genes: MASE_RS09245, MASE_RS13020, MASE_RS01330, MASE_RS15505, MASE_RS02125, MASE_RS11410, MASE_RS16405, MASE_RS15635, MASE_RS09285, MASE_RS01760, MASE_RS11300, MASE_RS04115, MASE_RS11155, MASE_RS01505, MASE_RS09795, MASE_RS07820, MASE_RS10320

Subsystem: Glyoxylate and dicarboxylate metabolism